One subsystem of AOryzifermentans (Anna-cell/mimeco), a genome-scale metabolic model of an organism or community that the file does not name: 3 reactions and 3 genes.

1. S-Adenosyl-L-methionine:8-amino-7-oxononanoate aminotransferase, EC 2.6.1.62
   S-Adenosyl-L-methionine + 8-Amino-7-oxononanoate <-> 7-8-Diaminononanoate + S-Adenosyl-4-methylthio-2-oxobutanoate  (cytosol)
   Genes: WP_089178893.1

2. 7,8-Diaminononanoate:carbon-dioxide cyclo-ligase, EC 6.3.3.3
   CO2 + ATP + 7-8-Diaminononanoate -> Phosphate + 3 H+ + ADP + Dethiobiotin  (cytosol)
   Genes: WP_089178896.1

3. Dethiobiotin:sulfur sulfurtransferase, EC 2.8.1.6
   2 S-Adenosyl-L-methionine + Dethiobiotin + 2 Reducedferredoxin + S -> 2 L-Methionine + 2 5'-Deoxyadenosine + BIOT + 2 Oxidizedferredoxin  (cytosol)
   Genes: WP_035351428.1

Subsystem: biotin biosynthesis from 8-amino-7-oxononanoate I